Pathway: Metabolic pathways - Actinia tenebrosa (Australian red waratah sea anemone) (part 5 of 11)
KEGG pathway aten01100
Organism: Actinia tenebrosa (Australian red waratah sea anemone) (Eukaryotes > Animals > other Eumetazoa > Cnidarians)
Derived from the reference map by orthology, which does not show that the pathway is active here.

[Purine degradation, xanthine => urea (module M00546, partly present)]
Step 4: 5-Hydroxy-2-oxo-4-ureido-2,5-dihydro-1H-imidazole-5-carboxylate <=> (S)-Allantoin. 5-Hydroxy-2-oxo-4-ureido-2,5-dihydro-1H-imidazole-5-carboxylate <=> (S)-Allantoin + CO2 (R06604, EC 4.1.1.97). Catalysed by 2-oxo-4-hydroxy-4-carboxy-5-ureidoimidazoline decarboxylase: 116288271.
Step 5: (S)-Allantoin <=> Allantoate. Reaction R02425. No gene is listed for this step.
Step 6: Allantoate <=> Urea. Allantoate + H2O <=> (S)-Ureidoglycolate + Urea (R02422, EC 3.5.3.4). Catalysed by allantoicase: 116290429.

[Guanine ribonucleotide biosynthesis, IMP => GDP,GTP (module M00050, partly present)]
Step 1: IMP <=> Xanthosine 5'-phosphate. IMP + NAD+ + H2O <=> Xanthosine 5'-phosphate + NADH + H+ (R01130, EC 1.1.1.205). Catalysed by IMP dehydrogenase: 116305143, 116306538.
Step 2: Xanthosine 5'-phosphate <=> GMP. ATP + Xanthosine 5'-phosphate + Ammonia <=> AMP + Diphosphate + GMP (R01230, EC 6.3.5.2). Catalysed by GMP synthase (glutamine-hydrolysing): 116289257. Alternatively: ATP + Xanthosine 5'-phosphate + L-Glutamine + H2O <=> AMP + Diphosphate + GMP + L-Glutamate (R01231, EC 6.3.5.2). Catalysed by GMP synthase (glutamine-hydrolysing): 116289257.
Step 3: GMP <=> GDP. Reaction R00332. No gene is listed for this step.
Step 4: GDP <=> GTP. ATP + GDP <=> ADP + GTP (R00330, EC 2.7.4.6). Catalysed by nucleoside-diphosphate kinase: 116286768, 116288840, 116296968; adenylate/nucleoside-diphosphate kinase: 116308064.

[Inositol phosphate metabolism, Ins(1,3,4,5)P4 => Ins(1,3,4)P3 => myo-inositol (module M00131, partly present)]
Step 1: 1D-myo-Inositol 1,3,4,5-tetrakisphosphate <=> 1D-myo-Inositol 1,3,4-trisphosphate. 1D-myo-Inositol 1,3,4,5-tetrakisphosphate + H2O <=> 1D-myo-Inositol 1,3,4-trisphosphate + Orthophosphate (R03430, EC 3.1.3.56). Catalysed by inositol polyphosphate 5-phosphatase INPP5J/K: 116305212.
Step 2: 1D-myo-Inositol 1,3,4-trisphosphate <=> D-myo-Inositol 3,4-bisphosphate. 1D-myo-Inositol 1,3,4-trisphosphate + H2O <=> D-myo-Inositol 3,4-bisphosphate + Orthophosphate (R03427, EC 3.1.3.57). Catalysed by inositol polyphosphate 1-phosphatase: 116300482.
Step 3: D-myo-Inositol 3,4-bisphosphate <=> 1D-myo-Inositol 3-phosphate. D-myo-Inositol 3,4-bisphosphate + H2O <=> 1D-myo-Inositol 3-phosphate + Orthophosphate (R04372, EC 3.1.3.66). Catalysed by inositol polyphosphate-4-phosphatase: 116307685.
Step 4: 1D-myo-Inositol 3-phosphate <=> myo-Inositol. 1D-myo-Inositol 3-phosphate + H2O <=> myo-Inositol + Orthophosphate (R01187, EC 3.1.3.25). Catalysed by myo-inositol-1(or 4)-monophosphatase: 116296610.

[O-glycan biosynthesis, mucin type core (module M00056, partly present)]
Step 1: [Protein]-L-serine + UDP-N-acetyl-D-galactosamine <=> Tn antigen. UDP-N-acetyl-D-galactosamine + [Protein]-L-serine <=> UDP + Tn antigen (R05907, EC 2.4.1.41). Catalysed by polypeptide N-acetylgalactosaminyltransferase: 116289043, 116289058, 116296636, 116299454, 116300185, 116300870, 116303811, 116305100.
Step 2: Tn antigen <=> Thomsen-Friedenreich antigen. UDP-D-galactose + Tn antigen <=> UDP + Thomsen-Friedenreich antigen (R05908, EC 2.4.1.122). Catalysed by glycoprotein-N-acetylgalactosamine 3-beta-galactosyltransferase: 116305555.
Step 3: Thomsen-Friedenreich antigen <=> (Gal)1 (GalNAc)1 (GlcNAc)1 (Ser/Thr)1. UDP-N-acetyl-D-glucosamine + Thomsen-Friedenreich antigen <=> UDP + G00025 (R05912, EC 2.4.1.102). Catalysed by N-acetylglucosaminyltransferase 3, mucin type: 116295514.
Step 4: From the product of step 1: Tn antigen <=> (GalNAc)1 (GlcNAc)1 (Ser/Thr)1. Reaction R05909. No gene is listed for this step.
Step 5: (GalNAc)1 (GlcNAc)1 (Ser/Thr)1 <=> (GalNAc)1 (GlcNAc)2 (Ser/Thr)1. UDP-N-acetyl-D-glucosamine + G00028 <=> UDP + G00029 (R05915, EC 2.4.1.148). Catalysed by N-acetylglucosaminyltransferase 3, mucin type: 116295514.
Step 6: From the product of step 1: Tn antigen <=> (GalNAc)1 (GlcNAc)1 (Ser/Thr)1. Reaction R05910. No gene is listed for this step.

[Tyrosine degradation, tyrosine => homogentisate (module M00044, partly present)]
Step 1: L-Tyrosine <=> 3-(4-Hydroxyphenyl)pyruvate. L-Tyrosine + 2-Oxoglutarate <=> 3-(4-Hydroxyphenyl)pyruvate + L-Glutamate (R00734, EC 2.6.1.1, 2.6.1.5). Catalysed by tyrosine aminotransferase: 116288334; aspartate aminotransferase, cytoplasmic: 116291719; aspartate aminotransferase, mitochondrial: 116288528.
Step 2: 3-(4-Hydroxyphenyl)pyruvate <=> Homogentisate. Reaction R02521. No gene is listed for this step.
Step 3: Homogentisate <=> 4-Maleylacetoacetate. Homogentisate + Oxygen <=> 4-Maleylacetoacetate (R02519, EC 1.13.11.5). Catalysed by homogentisate 1,2-dioxygenase: 116303950.
Step 4: 4-Maleylacetoacetate <=> 4-Fumarylacetoacetate (R03181, EC 5.2.1.2). Catalysed by maleylacetoacetate isomerase: 116296398.
Step 5: 4-Fumarylacetoacetate <=> Acetoacetate + Fumarate. Acetoacetate + Fumarate <=> 4-Fumarylacetoacetate + H2O (R01364, EC 3.7.1.2). Catalysed by fumarylacetoacetase: 116295459.

[Coenzyme A biosynthesis, pantothenate => CoA (module M00120, partly present)]
Step 1: Pantothenate <=> D-4'-Phosphopantothenate. ATP + Pantothenate <=> ADP + D-4'-Phosphopantothenate (R03018, EC 2.7.1.33). Catalysed by type II pantothenate kinase: 116308494.
Step 2: D-4'-Phosphopantothenate <=> (R)-4'-Phosphopantothenoyl-L-cysteine. Reaction R04230 or R04231. No gene is listed for this step.
Step 3: (R)-4'-Phosphopantothenoyl-L-cysteine <=> Pantetheine 4'-phosphate. (R)-4'-Phosphopantothenoyl-L-cysteine <=> Pantetheine 4'-phosphate + CO2 (R03269, EC 4.1.1.36). Catalysed by phosphopantothenoylcysteine decarboxylase: 116290582.
Step 4: Pantetheine 4'-phosphate <=> Dephospho-CoA. ATP + Pantetheine 4'-phosphate <=> Diphosphate + Dephospho-CoA (R03035, EC 2.7.7.3). Catalysed by phosphopantetheine adenylyltransferase / dephospho-CoA kinase: 116286485.
Step 5: Dephospho-CoA <=> CoA. ATP + Dephospho-CoA <=> ADP + CoA (R00130, EC 2.7.1.24). Catalysed by dephospho-CoA kinase: 116300041; phosphopantetheine adenylyltransferase / dephospho-CoA kinase: 116286485.

[Keratan sulfate degradation (module M00079, partly present)]
Step 1: Keratan sulfate <=> (Gal)2 (GlcNAc)2 (S)3. Reaction R07805. No gene is listed for this step.
Step 2: (Gal)2 (GlcNAc)2 (S)3 <=> (Gal)2 (GlcNAc)2 (S)2. Reaction R07806. No gene is listed for this step.
Step 3: (Gal)2 (GlcNAc)2 (S)2 <=> (Gal)1 (GlcNAc)2 (S)2. G01977 + H2O <=> G13073 + D-Galactose (R07807, EC 3.2.1.23). Catalysed by beta-galactosidase: 116296428.
Step 4: (Gal)1 (GlcNAc)2 (S)2 <=> (Gal)1 (GlcNAc)2 (S)1. G13073 + H2O <=> G13074 + Sulfate (R07808, EC 3.1.6.14). Catalysed by N-acetylglucosamine-6-sulfatase: 116287356.
Step 5: (Gal)1 (GlcNAc)2 (S)1 <=> (Gal)1 (GlcNAc)1 (S)1. G13074 + H2O <=> G01391 + N-Acetyl-D-glucosamine (R07809, EC 3.2.1.52). Catalysed by hexosaminidase: 116287940, 116300345, 116300346, 116300354, 116303294.
  Alternative to steps 4-5: (Gal)1 (GlcNAc)2 (S)2 <=> (Gal)1 (GlcNAc)1 (S)1. G13073 + H2O <=> G01391 + N-Acetyl-D-glucosamine 6-sulfate (R07810, EC 3.2.1.52). Catalysed by hexosaminidase: 116287940, 116300345, 116300346, 116300354, 116303294.

[Lipoic acid biosynthesis, plants and bacteria, octanoyl-ACP => dihydrolipoyl-E2/H (module M00881, partly present)]
Step 1: Octanoyl-[acp] <=> [Lipoyl-carrier protein E2]-N6-octanoyl-L-lysine. Octanoyl-[acp] + Lipoyl-carrier protein E2 <=> [Lipoyl-carrier protein E2]-N6-octanoyl-L-lysine + Acyl-carrier protein (R12427, EC 2.3.1.181). Catalysed by lipoyltransferase 1: 116298027.
Step 2: [Lipoyl-carrier protein E2]-N6-octanoyl-L-lysine <=> Enzyme N6-(dihydrolipoyl)lysine. [Lipoyl-carrier protein E2]-N6-octanoyl-L-lysine + [Fe-S] cluster scaffold protein carrying a [4Fe-4S]2+ cluster + 2 S-Adenosyl-L-methionine + 2 Reduced [2Fe-2S] ferredoxin + 8 H+ <=> Enzyme N6-(dihydrolipoyl)lysine + [Fe-S] cluster scaffold protein + 2 Hydrogen sulfide + 4 Fe2+ + 2 L-Methionine + 2 5'-Deoxyadenosine + 2 Oxidized [2Fe-2S] ferredoxin (R12423, EC 2.8.1.8). Catalysed by lipoyl synthase: 116301236.
Step 3: From the substrate of step 1: Octanoyl-[acp] <=> [Glycine cleavage system H]-N6-octanoyl-L-lysine. Reaction R12428 (116293386), as in step 1 of module M00883.
Step 4: [Glycine cleavage system H]-N6-octanoyl-L-lysine <=> Dihydrolipoylprotein. Reaction R12424 (116301236), as in step 2 of module M00883.

[Betaine degradation, bacteria, betaine => pyruvate (module M00975, partly present)]
Step 1: Betaine <=> N,N-Dimethylglycine. Reaction R13016. No gene is listed for this step.
Step 2: N,N-Dimethylglycine <=> Sarcosine. Reaction R01565 (116305412), as in step 2 of module M00974.
Step 3: Sarcosine <=> Glycine. Sarcosine + H2O + Oxygen <=> Glycine + Formaldehyde + Hydrogen peroxide (R00610, EC 1.5.3.1). Catalysed by sarcosine oxidase / L-pipecolate oxidase: 116293991, 116300297.
Step 4: Glycine <=> L-Serine. Reaction R00945 (116294984, 116295461), as in step 1 of module M00141.
Step 5: L-Serine <=> Pyruvate. L-Serine <=> Pyruvate + Ammonia (R00220, EC 4.3.1.17, 4.3.1.19). Catalysed by threonine dehydratase: 116287951, 116298014, 116301684; L-serine/L-threonine ammonia-lyase: 116308047.

[C19-Steroid hormone biosynthesis, pregnenolone => testosterone => dihydrotestosterone (module M00976, partly present)]
Step 1: Pregnenolone <=> 17alpha-Hydroxypregnenolone. Pregnenolone + [Reduced NADPH---hemoprotein reductase] + Oxygen <=> 17alpha-Hydroxypregnenolone + [Oxidized NADPH---hemoprotein reductase] + H2O (R03783, EC 1.14.14.19). Catalysed by steroid 17alpha-monooxygenase / 17alpha-hydroxyprogesterone deacetylase: 116286226, 116287483, 116289234, 116292213, 116292286, 116300224, 116300467, 116304432, 116305619, 116307262, 116308086, 116309069.
Step 2: 17alpha-Hydroxypregnenolone <=> Dehydroepiandrosterone. 17alpha-Hydroxypregnenolone + [Reduced NADPH---hemoprotein reductase] + Oxygen <=> Dehydroepiandrosterone + Acetate + [Oxidized NADPH---hemoprotein reductase] + H2O (R08517, EC 1.14.14.32). Catalysed by steroid 17alpha-monooxygenase / 17alpha-hydroxyprogesterone deacetylase: 116286226, 116287483, 116289234, 116292213, 116292286, 116300224, 116300467, 116304432, 116305619, 116307262, 116308086, 116309069.
Step 3: Dehydroepiandrosterone <=> Androstenedione. Reaction R01837. No gene is listed for this step.
Step 4: Androstenedione <=> Testosterone. Testosterone + NAD+ <=> Androstenedione + NADH + H+ (R01836, EC 1.1.1.239). Catalysed by 17beta-estradiol 17-dehydrogenase / 3alpha(17beta)-hydroxysteroid dehydrogenase (NAD+) / 3-oxoacyl-[acyl-carrier protein] reductase alpha subunit: 116304234.
Step 5: Testosterone <=> Dihydrotestosterone. Dihydrotestosterone + NADP+ <=> Testosterone + NADPH + H+ (R02497, EC 1.3.1.22). Catalysed by 3-oxo-5-alpha-steroid 4-dehydrogenase 1: 116300192; 3-oxo-5-alpha-steroid 4-dehydrogenase 3 / polyprenol reductase: 116308259.

[Isoleucine biosynthesis, threonine => 2-oxobutanoate => isoleucine (module M00570, partly present)]
Step 1: L-Threonine <=> 2-Oxobutanoate. L-Threonine <=> 2-Oxobutanoate + Ammonia (R00996, EC 4.3.1.19). Catalysed by threonine dehydratase: 116287951, 116298014, 116301684; L-serine/L-threonine ammonia-lyase: 116308047.
Step 2: 2-Oxobutanoate <=> (S)-2-Aceto-2-hydroxybutanoate. Reaction R08648. No gene is listed for this step.
Step 3: (S)-2-Aceto-2-hydroxybutanoate => (R)-3-Hydroxy-3-methyl-2-oxopentanoate. Reaction R05069. No gene is listed for this step.
Step 4: (R)-3-Hydroxy-3-methyl-2-oxopentanoate => (R)-2,3-Dihydroxy-3-methylpentanoate. Reaction R05068. No gene is listed for this step.
Step 5: (R)-2,3-Dihydroxy-3-methylpentanoate <=> (S)-3-Methyl-2-oxopentanoic acid. (R)-2,3-Dihydroxy-3-methylpentanoate <=> (S)-3-Methyl-2-oxopentanoic acid + H2O (R05070, EC 4.2.1.9). Catalysed by dihydroxy-acid dehydratase: 116304635.
Step 6: (S)-3-Methyl-2-oxopentanoic acid <=> L-Isoleucine. L-Isoleucine + 2-Oxoglutarate <=> (S)-3-Methyl-2-oxopentanoic acid + L-Glutamate (R02199, EC 2.6.1.42). Catalysed by branched-chain amino acid aminotransferase: 116306378.

[C21-Steroid hormone biosynthesis, progesterone => cortisol/cortisone (module M00109, partly present)]
Step 1: Progesterone <=> 17alpha-Hydroxyprogesterone. Progesterone + [Reduced NADPH---hemoprotein reductase] + Oxygen <=> 17alpha-Hydroxyprogesterone + [Oxidized NADPH---hemoprotein reductase] + H2O (R02211, EC 1.14.14.19). Catalysed by steroid 17alpha-monooxygenase / 17alpha-hydroxyprogesterone deacetylase: 116286226, 116287483, 116289234, 116292213, 116292286, 116300224, 116300467, 116304432, 116305619, 116307262, 116308086, 116309069.
Step 2: 17alpha-Hydroxyprogesterone <=> 11-Deoxycortisol. Reaction R03326. No gene is listed for this step.
Step 3: 11-Deoxycortisol <=> Cortisol. Reaction R02843. No gene is listed for this step.
Step 4: Cortisol <=> Cortisone. Cortisol + NADP+ <=> Cortisone + NADPH + H+ (R02836, EC 1.1.1.146). Catalysed by corticosteroid 11-beta-dehydrogenase isozyme 1: 116299194.

[GABA (gamma-Aminobutyrate) shunt (module M00027, partly present)]
Step 1: L-Glutamate <=> 4-Aminobutanoate. Reaction R00261. No gene is listed for this step.
Step 2: 4-Aminobutanoate <=> Succinate semialdehyde. 4-Aminobutanoate + 2-Oxoglutarate <=> Succinate semialdehyde + L-Glutamate (R01648, EC 2.6.1.19). Catalysed by 4-aminobutyrate aminotransferase / (S)-3-amino-2-methylpropionate transaminase: 116302375, 116302379.
Step 3: Succinate semialdehyde <=> Succinate. Succinate semialdehyde + NAD+ + H2O <=> Succinate + NADH + H+ (R00713, EC 1.2.1.24). Catalysed by succinate-semialdehyde dehydrogenase: 116301406.

[Inositol phosphate metabolism, Ins(1,3,4)P3 => phytate (module M00132, partly present)]
Step 1: 1D-myo-Inositol 1,3,4-trisphosphate <=> 1D-myo-Inositol 1,3,4,6-tetrakisphosphate. ATP + 1D-myo-Inositol 1,3,4-trisphosphate <=> ADP + 1D-myo-Inositol 1,3,4,6-tetrakisphosphate (R03429, EC 2.7.1.159). Catalysed by inositol-1,3,4-trisphosphate 5/6-kinase / inositol-tetrakisphosphate 1-kinase: 116308392.
Step 2: 1D-myo-Inositol 1,3,4,6-tetrakisphosphate <=> 1D-myo-Inositol 1,3,4,5,6-pentakisphosphate. Reaction R03478. No gene is listed for this step.
Step 3: 1D-myo-Inositol 1,3,4,5,6-pentakisphosphate <=> Phytic acid. Phytic acid + ADP <=> 1D-myo-Inositol 1,3,4,5,6-pentakisphosphate + ATP (R05202, EC 2.7.1.158). Catalysed by inositol-pentakisphosphate 2-kinase: 116296093.

[Melatonin biosynthesis, animals, tryptophan => serotonin => melatonin (module M00037, partly present)]
Step 1: L-Tryptophan <=> 5-Hydroxy-L-tryptophan. Reaction R01814. No gene is listed for this step.
Step 2: 5-Hydroxy-L-tryptophan <=> Serotonin. 5-Hydroxy-L-tryptophan <=> Serotonin + CO2 (R02701, EC 4.1.1.28). Catalysed by aromatic-L-amino-acid/L-tryptophan decarboxylase: 116296486.
Step 3: Serotonin <=> N-Acetylserotonin. Reaction R02911. No gene is listed for this step.
Step 4: N-Acetylserotonin <=> Melatonin. S-Adenosyl-L-methionine + N-Acetylserotonin <=> S-Adenosyl-L-homocysteine + Melatonin (R03130, EC 2.1.1.4). Catalysed by acetylserotonin O-methyltransferase: 116291505, 116307473.

[Catecholamine biosynthesis, tyrosine => dopamine => noradrenaline => adrenaline (module M00042, partly present)]
Step 1: L-Tyrosine <=> 3,4-Dihydroxy-L-phenylalanine. L-Tyrosine + Oxygen <=> 3,4-Dihydroxy-L-phenylalanine + H2O (R00731, EC 1.14.18.1). Catalysed by tyrosinase: 116287291, 116297103, 116298694, 116298734, 116305009, 116305999.
Step 2: 3,4-Dihydroxy-L-phenylalanine <=> Dopamine. 3,4-Dihydroxy-L-phenylalanine <=> Dopamine + CO2 (R02080, EC 4.1.1.28). Catalysed by aromatic-L-amino-acid/L-tryptophan decarboxylase: 116296486.
Step 3: Dopamine <=> L-Noradrenaline. Reaction R02535. No gene is listed for this step.
Step 4: L-Noradrenaline <=> L-Adrenaline. Reaction R02533. No gene is listed for this step.

[Phosphatidylethanolamine (PE) biosynthesis, ethanolamine => PE (module M00092, partly present)]
Step 1: Ethanolamine <=> Ethanolamine phosphate. ATP + Ethanolamine <=> ADP + Ethanolamine phosphate (R01468, EC 2.7.1.82). Catalysed by ethanolamine kinase: 116301567; choline/ethanolamine kinase: 116293836.
Step 2: Ethanolamine phosphate <=> CDP-ethanolamine. Reaction R02038. No gene is listed for this step.
Step 3: CDP-ethanolamine <=> Phosphatidylethanolamine. CDP-ethanolamine + 1,2-Diacyl-sn-glycerol <=> CMP + Phosphatidylethanolamine (R02057, EC 2.7.8.1). Catalysed by ethanolaminephosphotransferase: 116293606; choline/ethanolamine phosphotransferase: 116303675.

[Phosphatidylethanolamine (PE) biosynthesis, PA => PS => PE (module M00093, partly present)]
Step 1: Phosphatidate <=> CDP-diacylglycerol. CTP + Phosphatidate <=> Diphosphate + CDP-diacylglycerol (R01799, EC 2.7.7.41). Catalysed by phosphatidate cytidylyltransferase: 116290845.
Step 2: CDP-diacylglycerol <=> Phosphatidylserine. Reaction R01800. No gene is listed for this step.
Step 3: Phosphatidylserine <=> Phosphatidylethanolamine. Phosphatidylserine <=> Phosphatidylethanolamine + CO2 (R02055, EC 4.1.1.65). Catalysed by phosphatidylserine decarboxylase: 116293407.

[UDP-GlcA biosynthesis, myo-inositol => GlcA => UDP-GlcA (module M00994, partly present)]
Step 1: myo-Inositol <=> D-Glucuronate. myo-Inositol + Oxygen <=> D-Glucuronate + H2O (R01184, EC 1.13.99.1). Catalysed by inositol oxygenase: 116304785.
Step 2: D-Glucuronate <=> D-Glucuronate 1-phosphate. ATP + D-Glucuronate <=> ADP + D-Glucuronate 1-phosphate (R01476, EC 2.7.1.43). Catalysed by glucuronokinase: 116286363.
Step 3: D-Glucuronate 1-phosphate <=> UDP-glucuronate. Reaction R01381. No gene is listed for this step.

[Further reactions]
  3alpha,7alpha,12alpha-Trihydroxy-5beta-cholestane <=> 3alpha,7alpha,12alpha,26-Tetrahydroxy-5beta-cholestane. 3alpha,7alpha,12alpha-Trihydroxy-5beta-cholestane + Oxygen + 2 H+ + 2 Reduced adrenal ferredoxin <=> 3alpha,7alpha,12alpha,26-Tetrahydroxy-5beta-cholestane + H2O + 2 Oxidized adrenal ferredoxin (R04807, EC 1.14.15.15). Catalysed by cholestanetriol 26-monooxygenase: 116287947.
  3alpha,7alpha,12alpha,26-Tetrahydroxy-5beta-cholestane <=> 3alpha,7alpha,12alpha-Trihydroxy-5beta-cholestan-26-al (R08759, EC 1.14.15.15). Catalysed by cholestanetriol 26-monooxygenase: 116287947.
  3alpha,7alpha,12alpha-Trihydroxy-5beta-cholestan-26-al <=> 3alpha,7alpha,12alpha-Trihydroxy-5beta-cholestanoate. 3alpha,7alpha,12alpha-Trihydroxy-5beta-cholestan-26-al + Oxygen + 2 H+ + 2 Reduced adrenal ferredoxin <=> 3alpha,7alpha,12alpha-Trihydroxy-5beta-cholestanoate + H2O + 2 Oxidized adrenal ferredoxin (R08761, EC 1.14.15.15). Catalysed by cholestanetriol 26-monooxygenase: 116287947.
  (25R)-3alpha,7alpha,12alpha-Trihydroxy-5beta-cholestan-26-oyl-CoA <=> (25S)-3alpha,7alpha,12alpha-Trihydroxy-5beta-cholestan-26-oyl-CoA (R08734, EC 5.1.99.4). Catalysed by alpha-methylacyl-CoA racemase: 116299623.
  3alpha,7alpha-Dihydroxy-5beta-cholestane <=> 3alpha,7alpha,26-Trihydroxy-5beta-cholestane. 3alpha,7alpha-Dihydroxy-5beta-cholestane + Oxygen + 2 H+ + 2 Reduced adrenal ferredoxin <=> 3alpha,7alpha,26-Trihydroxy-5beta-cholestane + H2O + 2 Oxidized adrenal ferredoxin (R04806, EC 1.14.15.15). Catalysed by cholestanetriol 26-monooxygenase: 116287947.
  3alpha,7alpha,26-Trihydroxy-5beta-cholestane <=> 3alpha,7alpha-Dihydroxy-5beta-cholestan-26-al (R08758, EC 1.14.15.15). Catalysed by cholestanetriol 26-monooxygenase: 116287947.
  3alpha,7alpha-Dihydroxy-5beta-cholestan-26-al <=> 3alpha,7alpha-Dihydroxy-5beta-cholestanate. 3alpha,7alpha-Dihydroxy-5beta-cholestan-26-al + Oxygen + 2 H+ + 2 Reduced adrenal ferredoxin <=> 3alpha,7alpha-Dihydroxy-5beta-cholestanate + H2O + 2 Oxidized adrenal ferredoxin (R08760, EC 1.14.15.15). Catalysed by cholestanetriol 26-monooxygenase: 116287947.
  (25R)-3alpha,7alpha-Dihydroxy-5beta-cholestanoyl-CoA <=> (25S)-3alpha,7alpha-Dihydroxy-5beta-cholestanoyl-CoA (R08739, EC 5.1.99.4). Catalysed by alpha-methylacyl-CoA racemase: 116299623.
  Delta7-Avenasterol <=> 5-Dehydroavenasterol. Delta7-Avenasterol + 2 Ferrocytochrome b5 + Oxygen + 2 H+ <=> 5-Dehydroavenasterol + 2 Ferricytochrome b5 + 2 H2O (R07486, EC 1.14.19.20). Catalysed by Delta7-sterol 5-desaturase: 116297165, 116308311.
  5-Dehydroavenasterol <=> Isofucosterol (R07487, EC 1.3.1.21). Catalysed by 7-dehydrocholesterol reductase: 116289898.
  Isofucosterol <=> beta-Sitosterol. Isofucosterol + NADPH + H+ <=> beta-Sitosterol + NADP+ (R07488, EC 1.3.1.-). Catalysed by Delta24-sterol reductase: 116302753.
  Episterol <=> 5-Dehydroepisterol. Episterol + 2 Ferrocytochrome b5 + Oxygen + 2 H+ <=> 5-Dehydroepisterol + 2 Ferricytochrome b5 + 2 H2O (R07491, EC 1.14.19.20). Catalysed by Delta7-sterol 5-desaturase: 116297165, 116308311.
  5-Dehydroepisterol <=> 24-Methylenecholesterol (R07492, EC 1.3.1.21). Catalysed by 7-dehydrocholesterol reductase: 116289898.
  24-Methylenecholesterol <=> Campesterol. 24-Methylenecholesterol + NADPH + H+ <=> Campesterol + NADP+ (R07493, EC 1.3.1.-). Catalysed by Delta24-sterol reductase: 116302753.
  (3S)-Citramalyl-CoA <=> Acetyl-CoA + Pyruvate (R00237, EC 4.1.3.25). Catalysed by (S)-citramalyl-CoA lyase: 116307725.
  4,4-Dimethyl-5alpha-cholesta-8,14,24-trien-3beta-ol <=> 14-Demethyllanosterol. 14-Demethyllanosterol + NADP+ <=> 4,4-Dimethyl-5alpha-cholesta-8,14,24-trien-3beta-ol + NADPH + H+ (R05639, EC 1.3.1.70). Catalysed by Delta14-sterol reductase (lamin-B receptor): 116292115.
  Zymosterol <=> 5alpha-Cholest-8-en-3beta-ol. Zymosterol + NADPH + H+ <=> 5alpha-Cholest-8-en-3beta-ol + NADP+ (R07498, EC 1.3.1.72). Catalysed by Delta24-sterol reductase: 116302753.
  Lathosterol <=> 7-Dehydrocholesterol. Lathosterol + 2 Ferrocytochrome b5 + Oxygen + 2 H+ <=> 7-Dehydrocholesterol + 2 Ferricytochrome b5 + 2 H2O (R07215, EC 1.14.19.20). Catalysed by Delta7-sterol 5-desaturase: 116297165, 116308311.
  7-Dehydrocholesterol <=> Cholesterol. Cholesterol + NAD+ <=> 7-Dehydrocholesterol + NADH + H+ (R01451, EC 1.3.1.21). Catalysed by 7-dehydrocholesterol reductase: 116289898.
  7-Dehydrocholesterol <=> Cholesterol. Cholesterol + NADP+ <=> 7-Dehydrocholesterol + NADPH + H+ (R01456, EC 1.3.1.21). Catalysed by 7-dehydrocholesterol reductase: 116289898.
  4-Coumarate <=> p-Coumaroyl-CoA. ATP + 4-Coumarate + CoA <=> AMP + Diphosphate + p-Coumaroyl-CoA (R01616, EC 6.2.1.12). Catalysed by 4-coumarate--CoA ligase: 116301269, 116305586.
  Pyruvate <=> Oxaloacetate. ATP + Pyruvate + HCO3- <=> ADP + Orthophosphate + Oxaloacetate (R00344, EC 6.4.1.1). Catalysed by pyruvate carboxylase: 116302224.
  Citrate <=> Acetyl-CoA. ATP + Citrate + CoA <=> ADP + Orthophosphate + Acetyl-CoA + Oxaloacetate (R00352, EC 2.3.3.8). Catalysed by ATP citrate (pro-S)-lyase: 116302957.
  (2S)-Ethylmalonyl-CoA <=> (2R)-Ethylmalonyl-CoA (R09979, EC 5.1.99.1). Catalysed by methylmalonyl-CoA/ethylmalonyl-CoA epimerase: 116306131.
  2-Oxoglutarate <=> L-Glutamate. L-Glutamate + NADP+ + H2O <=> 2-Oxoglutarate + Ammonia + NADPH + H+ (R00248, EC 1.4.1.3, 1.4.1.4). Catalysed by glutamate dehydrogenase (NAD(P)+): 116298534; glutamate dehydrogenase (NADP+): 116301251, 116302216.
  D-Erythrose 4-phosphate + Glycerone phosphate <=> Sedoheptulose 1,7-bisphosphate. Sedoheptulose 1,7-bisphosphate <=> Glycerone phosphate + D-Erythrose 4-phosphate (R01829, EC 4.1.2.13). Catalysed by fructose-bisphosphate aldolase, class I: 116288771.
  Isopentenyl phosphate <=> Isopentenyl diphosphate. ATP + Isopentenyl phosphate <=> ADP + Isopentenyl diphosphate (R10093, EC 2.7.4.26). Catalysed by isopentenyl phosphate kinase: 116300256.
  (R)-2,3-Dihydroxy-3-methylbutanoate <=> 3-Methyl-2-oxobutanoic acid. (R)-2,3-Dihydroxy-3-methylbutanoate <=> 3-Methyl-2-oxobutanoic acid + H2O (R04441, EC 4.2.1.9). Catalysed by dihydroxy-acid dehydratase: 116304635.
  3-Methyl-2-oxobutanoic acid <=> L-Valine. L-Valine + 2-Oxoglutarate <=> 3-Methyl-2-oxobutanoic acid + L-Glutamate (R01214, EC 2.6.1.42). Catalysed by branched-chain amino acid aminotransferase: 116306378.
  D-Glycerate <=> 2-Phospho-D-glycerate. D-Glycerate + ATP <=> 2-Phospho-D-glycerate + ADP (R08572, EC 2.7.1.165). Catalysed by glycerate 2-kinase: 116304296.
  N6-(L-1,3-Dicarboxypropyl)-L-lysine <=> L-Lysine. N6-(L-1,3-Dicarboxypropyl)-L-lysine + NAD+ + H2O <=> L-Lysine + 2-Oxoglutarate + NADH + H+ (R00715, EC 1.5.1.7). Catalysed by saccharopine dehydrogenase (NAD+, L-lysine forming): 116297853, 116298760, 116300891, 116300965.
  L-Glutamate <=> L-Glutamyl-tRNA(Glu). tRNA(Glu) + L-Glutamate + ATP <=> L-Glutamyl-tRNA(Glu) + Diphosphate + AMP (R05578, EC 6.1.1.17). Catalysed by bifunctional glutamyl/prolyl-tRNA synthetase: 116297965.
  Malonyl-[acp] methyl ester <=> 3-Ketoglutaryl-[acp] methyl ester. Malonyl-[acp] methyl ester + Malonyl-[acyl-carrier protein] <=> 3-Ketoglutaryl-[acp] methyl ester + CO2 + Acyl-carrier protein (R10115, EC 2.3.1.179). Catalysed by 3-oxoacyl-[acyl-carrier-protein] synthase II: 116299564.
  Glutaryl-[acp] methyl ester <=> 3-Ketopimeloyl-[acp] methyl ester. Glutaryl-[acp] methyl ester + Malonyl-[acyl-carrier protein] <=> 3-Ketopimeloyl-[acp] methyl ester + CO2 + Acyl-carrier protein (R10119, EC 2.3.1.179). Catalysed by 3-oxoacyl-[acyl-carrier-protein] synthase II: 116299564.
  Dodecanoyl-[acyl-carrier protein] <=> Dodecanoic acid. Dodecanoyl-[acyl-carrier protein] + H2O <=> Acyl-carrier protein + Dodecanoic acid (R04014, EC 3.1.2.21). Catalysed by medium-chain acyl-[acyl-carrier-protein] hydrolase: 116297757.
  Uridine <=> alpha-D-Ribose 1-phosphate. Uridine + Orthophosphate <=> Uracil + alpha-D-Ribose 1-phosphate (R01876, EC 2.4.2.3). Catalysed by uridine phosphorylase: 116293467.
  Riboflavin <=> FMN. ATP + Riboflavin <=> ADP + FMN (R00549, EC 2.7.1.26). Catalysed by riboflavin kinase: 116303042.
  FMN <=> FAD. ATP + FMN <=> Diphosphate + FAD (R00161, EC 2.7.7.2). Catalysed by FAD synthetase: 116297147.
  5-Methoxy-2-methyl-3-(all-trans-polyprenyl)benzene-1,4-diol <=> 3-Demethylubiquinol. 5-Methoxy-2-methyl-3-(all-trans-polyprenyl)benzene-1,4-diol + Reduced acceptor + Oxygen <=> 3-Demethylubiquinol + Acceptor + H2O (R12067, EC 1.14.99.60). Catalysed by 3-demethoxyubiquinol 3-hydroxylase: 116302180.
  LL-2,6-Diaminoheptanedioate <=> meso-2,6-Diaminoheptanedioate (R02735, EC 5.1.1.7). Catalysed by diaminopimelate epimerase: 116294432.
  L-Cystathionine <=> L-Homocysteine. L-Cystathionine + H2O <=> L-Homocysteine + Ammonia + Pyruvate (R01286, EC 4.4.1.13). Catalysed by kynurenine---oxoglutarate transaminase / cysteine-S-conjugate beta-lyase / glutamine---phenylpyruvate transaminase: 116293035.
  L-Homocysteine <=> L-Methionine. 5-Methyltetrahydrofolate + L-Homocysteine <=> Tetrahydrofolate + L-Methionine (R00946, EC 2.1.1.13). Catalysed by 5-methyltetrahydrofolate--homocysteine methyltransferase: 116301730.
  Cob(II)yrinate a,c diamide <=> Adenosyl cobyrinate a,c diamide. 2 ATP + 2 Cob(II)yrinate a,c diamide + [Reduced NADPH---hemoprotein reductase] <=> 2 Triphosphate + 2 Adenosyl cobyrinate a,c diamide + [Oxidized NADPH---hemoprotein reductase] (R12184, EC 2.5.1.17). Catalysed by cob(I)alamin adenosyltransferase: 116306016.
  5-Carboxy-2-pentenoyl-CoA <=> (3S)-3-Hydroxyadipyl-CoA. 5-Carboxy-2-pentenoyl-CoA + H2O <=> (3S)-3-Hydroxyadipyl-CoA (R06942, EC 4.2.1.17). Catalysed by enoyl-CoA hydratase: 116298439; enoyl-CoA hydratase / long-chain 3-hydroxyacyl-CoA dehydrogenase: 116304116.
  (3S)-3-Hydroxyadipyl-CoA <=> 3-Oxoadipyl-CoA. (3S)-3-Hydroxyadipyl-CoA + NAD+ <=> 3-Oxoadipyl-CoA + NADH + H+ (R06941, EC 1.1.1.35). Catalysed by 3-hydroxyacyl-CoA dehydrogenase: 116286492.
  (22S)-22-Hydroxycampest-4-en-3-one <=> 22alpha-Hydroxy-5alpha-campestan-3-one. (22S)-22-Hydroxycampest-4-en-3-one + NADPH + H+ <=> 22alpha-Hydroxy-5alpha-campestan-3-one + NADP+ (R07447, EC 1.3.1.22). Catalysed by steroid 5-alpha-reductase: 116308341.
  D-Fructose 6-phosphate <=> D-Mannose 6-phosphate. D-Mannose 6-phosphate <=> D-Fructose 6-phosphate (R00772, EC 5.3.1.8). Catalysed by mannose-6-phosphate isomerase: 116301639.
  L-Galactose <=> L-Galactono-1,4-lactone. L-Galactose + NAD+ <=> L-Galactono-1,4-lactone + NADH + H+ (R07675, EC 1.1.1.122). Catalysed by D-threo-aldose 1-dehydrogenase: 116302885.
  Oxaloacetate <=> L-Aspartate. L-Aspartate + 2-Oxoglutarate <=> Oxaloacetate + L-Glutamate (R00355, EC 2.6.1.1). Catalysed by aspartate aminotransferase, cytoplasmic: 116291719; aspartate aminotransferase, mitochondrial: 116288528.
  Pyruvate <=> L-Alanine. L-Alanine + 2-Oxoglutarate <=> Pyruvate + L-Glutamate (R00258, EC 2.6.1.2). Catalysed by alanine transaminase: 116298070, 116300404.
  L-Glutamate <=> N-Acetyl-L-glutamate. Acetyl-CoA + L-Glutamate <=> CoA + N-Acetyl-L-glutamate (R00259, EC 2.3.1.1). Catalysed by N-acetylglutamate synthase: 116298003.
  N-Acetyl-L-glutamate 5-semialdehyde <=> N-Acetylornithine. N-Acetylornithine + 2-Oxoglutarate <=> N-Acetyl-L-glutamate 5-semialdehyde + L-Glutamate (R02283, EC 2.6.1.11). Catalysed by acetylornithine aminotransferase: 116286587.
  7,8-Dihydroneopterin 3'-triphosphate <=> 6-Carboxy-5,6,7,8-tetrahydropterin. 7,8-Dihydroneopterin 3'-triphosphate + H2O <=> 6-Carboxy-5,6,7,8-tetrahydropterin + Acetaldehyde + Triphosphate (R09959, EC 4.1.2.50). Catalysed by 6-pyruvoyltetrahydropterin/6-carboxytetrahydropterin synthase: 116308994.
  Acetate <=> Acetyl-CoA. ATP + Acetate + CoA <=> AMP + Diphosphate + Acetyl-CoA (R00235, EC 6.2.1.1). Catalysed by acetyl-CoA synthetase: 116287700, 116287894.
  2-Oxo-3-hydroxy-4-phosphobutanoate <=> O-Phospho-4-hydroxy-L-threonine. O-Phospho-4-hydroxy-L-threonine + 2-Oxoglutarate <=> 2-Oxo-3-hydroxy-4-phosphobutanoate + L-Glutamate (R05085, EC 2.6.1.52). Catalysed by phosphoserine aminotransferase: 116288171.
  Pyridoxine phosphate <=> Pyridoxal phosphate. Pyridoxine phosphate + Oxygen <=> Hydrogen peroxide + Pyridoxal phosphate (R00278, EC 1.4.3.5). Catalysed by pyridoxamine 5'-phosphate oxidase: 116304490.
  Phosphoenolpyruvate <=> 3-Phosphonopyruvate (R00661, EC 5.4.2.9). Catalysed by phosphoenolpyruvate phosphomutase: 116289673.
  3-Phosphonopyruvate <=> Phosphonoacetaldehyde. 3-Phosphonopyruvate <=> Phosphonoacetaldehyde + CO2 (R04053, EC 4.1.1.82). Catalysed by phosphonopyruvate decarboxylase: 116287539.
  Thiamin monophosphate <=> Thiamine. Thiamin monophosphate + H2O <=> Thiamine + Orthophosphate (R02135, EC 3.1.3.1, 3.1.3.100, 3.1.3.2). Catalysed by alkaline phosphatase: 116286956, 116293322; low molecular weight phosphotyrosine protein phosphatase: 116286937; thiamine phosphate phosphatase / amino-HMP aminohydrolase: 116308760.
  Thiamine <=> Thiamin diphosphate. ATP + Thiamine <=> AMP + Thiamin diphosphate (R00619, EC 2.7.6.2). Catalysed by thiamine pyrophosphokinase: 116307858.
  L-Tryptophan <=> Tryptamine. L-Tryptophan <=> Tryptamine + CO2 (R00685, EC 4.1.1.105, 4.1.1.28). Catalysed by aromatic-L-amino-acid/L-tryptophan decarboxylase: 116296486.
  17alpha-Hydroxyprogesterone <=> 5alpha-Pregnan-17alpha-ol-3,20-dione. 5alpha-Pregnan-17alpha-ol-3,20-dione + NADP+ <=> 17alpha-Hydroxyprogesterone + NADPH + H+ (R13215, EC 1.3.1.22). Catalysed by 3-oxo-5-alpha-steroid 4-dehydrogenase 1: 116300192.
  5alpha-Pregnane-3alpha,17alpha-diol-20-one <=> Androsterone. 5alpha-Pregnane-3alpha,17alpha-diol-20-one + [Reduced NADPH---hemoprotein reductase] + Oxygen <=> Androsterone + Acetate + [Oxidized NADPH---hemoprotein reductase] + H2O (R13218, EC 1.14.14.32). Catalysed by steroid 17alpha-monooxygenase / 17alpha-hydroxyprogesterone deacetylase: 116286226, 116287483, 116289234, 116292213, 116292286, 116300224, 116300467, 116304432, 116305619, 116307262, 116308086, 116309069.
  2-trans,6-trans-Farnesal <=> Farnesoic acid. 2-trans,6-trans-Farnesal + NAD+ + H2O <=> Farnesoic acid + NADH + H+ (R08146, EC 1.2.1.3). Catalysed by aldehyde dehydrogenase (NAD+): 116288039, 116289167, 116293681.
  (S)-Malate <=> Glyoxylate. (S)-Malate + CoA <=> Acetyl-CoA + H2O + Glyoxylate (R00472, EC 2.3.3.9). Catalysed by malate synthase: 116307235.
  L-Cystathionine <=> L-Cysteine. L-Cystathionine + H2O <=> L-Cysteine + Ammonia + 2-Oxobutanoate (R01001, EC 4.4.1.1). Catalysed by cystathionine gamma-lyase: 116290948.
  N-Acetylneuraminate 9-phosphate <=> N-Acetylneuraminate. N-Acetylneuraminate 9-phosphate + H2O <=> N-Acetylneuraminate + Orthophosphate (R01805, EC 3.1.3.29). Catalysed by N-acylneuraminate-9-phosphatase: 116304516.
